Transport in Gardnerella vaginalis 409-05
Subsystem of 553190.4 (emmamglass/Gardnerella_Pangenome), a genome-scale metabolic model of Gardnerella vaginalis 409-05. It holds 42 reactions.
The model file names no subsystems; reactions are grouped by the subsystem or pathway that their identifiers have in BiGG, VMH, KEGG or MetaCyc, so a group may be only a fragment of its pathway.

- 3MOP [extracellular] ⇌ 3MOP [cytosol]. 3Mop Reversible Trasport, no gene assigned.
- ps_BS [extracellular] ⇌ ps_BS [cytosol]. phosphatidylserine Golgi transport, yeast-specific, no gene assigned.
- 4MOP [extracellular] ⇌ 4MOP [cytosol]. Transport of 4-methyl-2-oxopentanoate, mitochondrial, no gene assigned.
- 2 H+ [extracellular] + K+ [extracellular] ⇌ K+ [cytosol] + 2 H+ [cytosol]. electrogenic potassium:proton antiport, no gene assigned.
- 2 L-Histidine [extracellular] + 2 H+ [extracellular] ⇌ 2 H+ [cytosol] + 2 L-Histidine [cytosol]. Cotransport of L-histidine and H+, no gene assigned.
- Histidine [extracellular] + H+ [extracellular] ⇌ H+ [cytosol] + L-Histidine [cytosol]. rxn11327, no gene assigned.
- Mg [extracellular] + 2 H+ [extracellular] ⇌ 2 H+ [cytosol] + Mg [cytosol]. magnesium (Mg+2) transport in/out via proton antiport (periplasm), no gene assigned.
- O2 [extracellular] ⇌ O2 [cytosol]. Trans-Rxnavi-26568.Ce, no gene assigned.
- TPP [extracellular] ⇌ TPP [cytosol]. Mitochondrial thiamine pyrophosphate carrier 1, no gene assigned.
- 3 H+ [extracellular] + 2 Na+ [extracellular] ⇌ 2 Na+ [cytosol] + 3 H+ [cytosol]. sodium proton antiporter (H:NA is 1.5), no gene assigned.
- 2 Cl- [extracellular] + H+ [extracellular] ⇌ H+ [cytosol] + 2 Cl- [cytosol]. Chloride/Proton Antiport, no gene assigned.
- methymenaquinol 7 [extracellular] + 2 Co3+ [extracellular] ⇌ methylmenaquinone 7 [cytosol] + 2 H+ [cytosol] + 2 Co2+ [cytosol]. Co(III) Reductase: S. oneidensis, no gene assigned.
- Co2+ [extracellular] ⇌ Co2+ [cytosol]. cobalt (Co+2) transport via diffusion (extracellular to periplasm), no gene assigned.
- 2 H+ [extracellular] + methymenaquinol 7 [extracellular] + Manganese(IV) oxide [extracellular] ⇌ 2 H2O [cytosol] + Mn2+ [cytosol] + methylmenaquinone 7 [cytosol]. Manganese oxide reductase, no gene assigned.
- Mn2+ [extracellular] + H+ [extracellular] ⇌ Mn2+ [cytosol] + H+ [cytosol]. manganese transport in via proton symport (EC 2.A.55.-.-), no gene assigned.
- Tetrathionate [extracellular] + methymenaquinol 7 [extracellular] ⇌ 2 H2S2O3 [cytosol] + methylmenaquinone 7 [cytosol]. Tetrathionate Reductase, no gene assigned.
- H+ [extracellular] ⇌ NADH [cytosol] + H+ [cytosol]. Nadh Transport, Glyoxysome, no gene assigned.
- O2 [extracellular] + 4 H+ [extracellular] + 4 Fe2+ [extracellular] ⇌ 4 fe3 [cytosol] + 2 H2O [cytosol]. Ferric Iron Updtake (Oxidizing), Plasma Membrane, no gene assigned.
- Phosphate [extracellular] ⇌ ATP [cytosol] + ADP [cytosol] + Phosphate [cytosol]. ADP:ATP exchange, no gene assigned.
- FADH2 [extracellular] ⇌ FADH2 [cytosol]. Intracellular_FADH2_transport, no gene assigned.
- Dethiobiotin [extracellular] ⇌ Dethiobiotin [cytosol]. Transport of dethiobiotin, mitochondrial, no gene assigned.
- Ca2+ [extracellular] + H+ [extracellular] ⇌ Ca2+ [cytosol] + H+ [cytosol]. calcium transport in/out via proton antiporter (EC 2.A.19.-.-), no gene assigned.
- 3 ADP [cytosol] + 3 Phosphate [extracellular] + 14 H+ [extracellular] ⇌ 3 H2O [cytosol] + 3 ATP [cytosol] + 11 H+ [cytosol]. Light_rxn_2, no gene assigned.
- 2 L-Serine [extracellular] + 2 H+ [extracellular] ⇌ 2 L-Serine [cytosol] + 2 H+ [cytosol]. Cotransport of L-serine and H+, no gene assigned.
- L-Arginine [extracellular] + L-Glutamine [extracellular] ⇌ L-Arginine [cytosol] + L-Glutamine [cytosol]. sodium independent glutamine/arginine exchange, no gene assigned.
- L-Aspartate [extracellular] + Na+ [extracellular] ⇌ L-Aspartate [cytosol] + Na+ [cytosol]. Aspartate:Na+ symporter, no gene assigned.
- L-Glutamate [extracellular] + L-Proline [extracellular] ⇌ L-Glutamate [cytosol] + L-Proline [cytosol]. -, no gene assigned.
- L-Tryptophan [extracellular] ⇌ L-Tryptophan [cytosol]. tryptophan uptake, no gene assigned.
- 2 L-Alanine [extracellular] + 2 H+ [extracellular] ⇌ 2 L-Alanine [cytosol] + 2 H+ [cytosol]. Cotransport of L-alanine and H+, no gene assigned.
- L-Tyrosine [extracellular] ⇌ L-Tyrosine [cytosol]. L-tyrosine transport via diffusion (extracellular to periplasm), no gene assigned.
- L-Threonine [extracellular] + Na+ [extracellular] ⇌ L-Threonine [cytosol] + Na+ [cytosol]. L-threonine  via sodium symport (periplasm), no gene assigned.
- 2 L-Phenylalanine [extracellular] + 2 H+ [extracellular] ⇌ 2 L-Phenylalanine [cytosol] + 2 H+ [cytosol]. Cotransport of L-phenylalanine and H+, no gene assigned.
- L-Isoleucine [extracellular] + Na+ [extracellular] ⇌ L-Isoleucine [cytosol] + Na+ [cytosol]. L-Isoleucine Transport In Via Sodium Symport, no gene assigned.
- 2 H+ [extracellular] + 2 L-Leucine [extracellular] ⇌ 2 H+ [cytosol] + 2 L-Leucine [cytosol]. Cotransport of L-leucine and H+, no gene assigned.
- 2 Glycine [extracellular] + 2 H+ [extracellular] ⇌ 2 Glycine [cytosol] + 2 H+ [cytosol]. Cotransport of L-glycine and H+, no gene assigned.
- D-Glucose [extracellular] ⇌ D-Glucose [cytosol]. glucose transport via diffusion (extracellular to periplasm), no gene assigned.
- L-Asparagine [extracellular] ⇌ L-Asparagine [cytosol]. Trans-Rxnbwi-115362.Ce.Maizeexp.Asn_Asn, no gene assigned.
- N2 [extracellular] ⇌ N2 [cytosol]. Nitrogen exchange, diffusion, no gene assigned.
- 2 H+ [extracellular] + 2 L-Cysteine [extracellular] ⇌ 2 H+ [cytosol] + 2 L-Cysteine [cytosol]. Cotransport of L-cysteine and H+, no gene assigned.
- 2 L-Methionine [extracellular] + 2 H+ [extracellular] ⇌ 2 L-Methionine [cytosol] + 2 H+ [cytosol]. Cotransport of L-methionine and H+, no gene assigned.
- L-Valine [extracellular] + Na+ [extracellular] ⇌ L-Valine [cytosol] + Na+ [cytosol]. L-Valine Transport In Via Sodium Symport, no gene assigned.
- L-Lysine [extracellular] ⇌ L-Lysine [cytosol]. L-lysine transport via diffusion (extracellular to periplasm), no gene assigned.